AGORA2 Salmonella enterica subsp enterica serovar Agona str 24 H 04: Fatty acid synthesis
Organism: Salmonella enterica subsp enterica serovar Agona str 24 H 04
131 reactions and 11 genes.

1. 2-methylpropionyl-ACPmalonyl-[acyl-carrier-protein] C-acyltransferase (decarboxylating) (3OAS2M3), EC 2.3.1.41
   2-methylpropionyl-ACP,isobutyryl-ACP + proton + Malonyl-[acyl-carrier protein] → 4-methyl-3-oxo-pentanoyl-ACP + acyl carrier protein + Carbon dioxide  (cytosol)
   Genes: SA24_RS21185 and SA24_RS21165
   MetaNetX MNXR47568

2. 4-methyl-3-oxo-pentanoyl-ACPNADP+ oxidoreductase (3OAR4M5), EC 1.1.1.100
   4-methyl-3-oxo-pentanoyl-ACP + proton + Nicotinamide adenine dinucleotide phosphate - reduced ⇌ 4-methyl-3-hydroxy-pentanoyl-ACP + Nicotinamide adenine dinucleotide phosphate  (cytosol)
   Genes: SA24_RS21175
   MetaNetX MNXR27684

3. 3-methylbutanoyl-ACPmalonyl-[acyl-carrier-protein] C-acyltransferase (decarboxylating) (3OAS3M4), EC 2.3.1.41
   3-methylbutanoyl-ACP,isovaleryl-ACP + proton + Malonyl-[acyl-carrier protein] → 5-methyl-3-oxo-hexanoyl-ACP + acyl carrier protein + Carbon dioxide  (cytosol)
   Genes: SA24_RS21185 and SA24_RS21165
   MetaNetX MNXR47561

4. 5-methyl-3-oxo-hexanoyl-ACPNADP+ oxidoreductase (3OAR5M6), EC 1.1.1.100
   5-methyl-3-oxo-hexanoyl-ACP + proton + Nicotinamide adenine dinucleotide phosphate - reduced ⇌ 5-methyl-3-hydroxy-hexanoyl-ACP + Nicotinamide adenine dinucleotide phosphate  (cytosol)
   Genes: SA24_RS21175
   MetaNetX MNXR27659

5. 5-methyl-3-hydroxy-hexanoyl-ACP hydro-lyase (3HAD5M6), EC 4.2.1.59
   5-methyl-3-hydroxy-hexanoyl-ACP → 5-methyl-trans-hex-2-enoyl-ACP + Water  (cytosol)
   MetaNetX MNXR27660

6. 5-methyl-trans-hex-2-enoyl-ACPNAD+ oxidoreductase (A-specific) (EAR5M6x), EC 1.3.1.9
   5-methyl-trans-hex-2-enoyl-ACP + proton + Nicotinamide adenine dinucleotide - reduced → 5-methyl-hexanoyl-ACP + Nicotinamide adenine dinucleotide  (cytosol)
   Genes: SA24_RS19500
   MetaNetX MNXR27713

7. 5-methyl-hexanoyl-ACPmalonyl-[acyl-carrier-protein] C-acyltransferase (decarboxylating) (3OAS5M6), EC 2.3.1.41
   5-methyl-hexanoyl-ACP + proton + Malonyl-[acyl-carrier protein] → 7-methyl-3-oxo-octanoyl-ACP + acyl carrier protein + Carbon dioxide  (cytosol)
   Genes: SA24_RS21185 and SA24_RS21165
   MetaNetX MNXR47562

8. 7-methyl-3-oxo-octanoyl-ACPNADP+ oxidoreductase (3OAR7M8), EC 1.1.1.100
   7-methyl-3-oxo-octanoyl-ACP + proton + Nicotinamide adenine dinucleotide phosphate - reduced ⇌ 7-methyl-3-hydroxy-octanoyl-ACP + Nicotinamide adenine dinucleotide phosphate  (cytosol)
   Genes: SA24_RS21175
   MetaNetX MNXR27663

9. 7-methyl-3-hydroxy-octanoyl-ACP hydro-lyase (3HAD7M8), EC 4.2.1.59
   7-methyl-3-hydroxy-octanoyl-ACP → 7-methyl-trans-oct-2-enoyl-ACP + Water  (cytosol)
   MetaNetX MNXR27664

10. 7-methyl-trans-oct-2-enoyl-ACPNAD+ oxidoreductase (A-specific) (EAR7M8x), EC 1.3.1.9
   7-methyl-trans-oct-2-enoyl-ACP + proton + Nicotinamide adenine dinucleotide - reduced → 7-methyl-octanoyl-ACP + Nicotinamide adenine dinucleotide  (cytosol)
   Genes: SA24_RS19500
   MetaNetX MNXR27714

11. 7-methyl-octanoyl-ACPmalonyl-[acyl-carrier-protein] C-acyltransferase (decarboxylating) (3OAS7M8), EC 2.3.1.41
   7-methyl-octanoyl-ACP + proton + Malonyl-[acyl-carrier protein] → 9-methyl-3-oxo-decanoyl-ACP + acyl carrier protein + Carbon dioxide  (cytosol)
   Genes: SA24_RS21165 and SA24_RS21185
   MetaNetX MNXR47563

12. 9-methyl-3-oxo-decanoyl-ACPNADP+ oxidoreductase (3OAR9M10), EC 1.1.1.100
   9-methyl-3-oxo-decanoyl-ACP + proton + Nicotinamide adenine dinucleotide phosphate - reduced ⇌ 9-methyl-3-hydroxy-decanoyl-ACP + Nicotinamide adenine dinucleotide phosphate  (cytosol)
   Genes: SA24_RS21175
   MetaNetX MNXR27667

13. 9-methyl-3-hydroxy-decanoyl-ACP hydro-lyase (3HAD9M10), EC 4.2.1.59
   9-methyl-3-hydroxy-decanoyl-ACP → 9-methyl-trans-dec-2-enoyl-ACP + Water  (cytosol)
   MetaNetX MNXR27668

14. 9-methyl-trans-dec-2-enoyl-ACPNAD+ oxidoreductase (A-specific) (EAR9M10x), EC 1.3.1.9
   9-methyl-trans-dec-2-enoyl-ACP + proton + Nicotinamide adenine dinucleotide - reduced → 9-methyl-decanoyl-ACP + Nicotinamide adenine dinucleotide  (cytosol)
   Genes: SA24_RS19500
   MetaNetX MNXR27715

15. 9-methyl-decanoyl-ACPmalonyl-[acyl-carrier-protein] C-acyltransferase (decarboxylating) (3OAS9M10), EC 2.3.1.41
   9-methyl-decanoyl-ACP + proton + Malonyl-[acyl-carrier protein] → 11-methyl-3-oxo-dodecanoyl-ACP + acyl carrier protein + Carbon dioxide  (cytosol)
   Genes: SA24_RS21165 and SA24_RS21185
   MetaNetX MNXR47564

16. 11-methyl-3-oxo-dodecanoyl-ACPNADP+ oxidoreductase (3OAR11M12), EC 1.1.1.100
   11-methyl-3-oxo-dodecanoyl-ACP + proton + Nicotinamide adenine dinucleotide phosphate - reduced ⇌ 11-methyl-3-hydroxy-dodecanoyl-ACP + Nicotinamide adenine dinucleotide phosphate  (cytosol)
   Genes: SA24_RS21175
   MetaNetX MNXR27671

17. 11-methyl-3-hydroxy-dodecanoyl-ACP hydro-lyase (3HAD11M12), EC 4.2.1.59
   11-methyl-3-hydroxy-dodecanoyl-ACP → 11-methyl-trans-dodec-2-enoyl-ACP + Water  (cytosol)
   MetaNetX MNXR27672

18. 11-methyl-trans-dodec-2-enoyl-ACPNAD+ oxidoreductase (A-specific) (EAR11M12x), EC 1.3.1.9
   11-methyl-trans-dodec-2-enoyl-ACP + proton + Nicotinamide adenine dinucleotide - reduced → 11-methyl-dodecanoyl-ACP + Nicotinamide adenine dinucleotide  (cytosol)
   Genes: SA24_RS19500
   MetaNetX MNXR27716

19. 11-methyl-dodecanoyl-ACPmalonyl-[acyl-carrier-protein] C-acyltransferase (decarboxylating) (3OAS11M12), EC 2.3.1.41
   11-methyl-dodecanoyl-ACP + proton + Malonyl-[acyl-carrier protein] → 13-methyl-3-oxo-tetra-decanoyl-ACP + acyl carrier protein + Carbon dioxide  (cytosol)
   Genes: SA24_RS21185 and SA24_RS21165
   MetaNetX MNXR47565

20. 13-methyl-3-oxo-tetra-decanoyl-ACPNADP+ oxidoreductase (3OAR13M14), EC 1.1.1.100
   13-methyl-3-oxo-tetra-decanoyl-ACP + proton + Nicotinamide adenine dinucleotide phosphate - reduced ⇌ 13-methyl-3-hydroxy-tetra-decanoyl-ACP + Nicotinamide adenine dinucleotide phosphate  (cytosol)
   Genes: SA24_RS21175
   MetaNetX MNXR27675

21. 13-methyl-3-hydroxy-tetra-decanoyl-ACP hydro-lyase (3HAD13M14), EC 4.2.1.59
   13-methyl-3-hydroxy-tetra-decanoyl-ACP → 13-methyl-trans-tetra-dec-2-enoyl-ACP + Water  (cytosol)
   MetaNetX MNXR27676

22. 13-methyl-trans-tetra-dec-2-enoyl-ACPNAD+ oxidoreductase (A-specific) (EAR13M14x), EC 1.3.1.9
   13-methyl-trans-tetra-dec-2-enoyl-ACP + proton + Nicotinamide adenine dinucleotide - reduced → 13-methyl-tetra-decanoyl-ACP + Nicotinamide adenine dinucleotide  (cytosol)
   Genes: SA24_RS19500
   MetaNetX MNXR27717

23. 13-methyl-tetra-decanoyl-ACPmalonyl-[acyl-carrier-protein] C-acyltransferase (decarboxylating) (3OAS13M14), EC 2.3.1.41
   13-methyl-tetra-decanoyl-ACP + proton + Malonyl-[acyl-carrier protein] → 15-methyl-3-oxo-hexa-decanoyl-ACP + acyl carrier protein + Carbon dioxide  (cytosol)
   Genes: SA24_RS21165 and SA24_RS21185
   MetaNetX MNXR47566

24. 15-methyl-3-oxo-hexa-decanoyl-ACPNADP+ oxidoreductase (3OAR15M16), EC 1.1.1.100
   15-methyl-3-oxo-hexa-decanoyl-ACP + proton + Nicotinamide adenine dinucleotide phosphate - reduced ⇌ 15-methyl-3-hydroxy-hexa-decanoyl-ACP + Nicotinamide adenine dinucleotide phosphate  (cytosol)
   Genes: SA24_RS21175
   MetaNetX MNXR27679

25. 15-methyl-3-hydroxy-hexa-decanoyl-ACP hydro-lyase (3HAD15M16), EC 4.2.1.59
   15-methyl-3-hydroxy-hexa-decanoyl-ACP → 15-methyl-trans-hexa-dec-2-enoyl-ACP + Water  (cytosol)
   MetaNetX MNXR27680

26. 15-methyl-trans-hexa-dec-2-enoyl-ACPNAD+ oxidoreductase (A-specific) (EAR15M16x), EC 1.3.1.9
   15-methyl-trans-hexa-dec-2-enoyl-ACP + proton + Nicotinamide adenine dinucleotide - reduced → 15-methyl-hexa-decanoyl-ACP + Nicotinamide adenine dinucleotide  (cytosol)
   Genes: SA24_RS19500
   MetaNetX MNXR27718

27. 4-methyl-3-oxo-hexanoyl-ACPmalonyl-[acyl-carrier-protein] C-acyltransferase (decarboxylating) (3OAS4M3O6), EC 2.3.1.41
   2-methylbutanoyl-ACP,2-methylbutyryl-ACP + proton + Malonyl-[acyl-carrier protein] → 4-methyl-3-oxo-hexanoyl-ACP + acyl carrier protein + Carbon dioxide  (cytosol)
   Genes: SA24_RS21185 and SA24_RS21165
   MetaNetX MNXR47554

28. 4-methyl-3-oxo-hexanoyl-ACPNADP+ oxidoreductase (3OAR4M6), EC 1.1.1.100
   4-methyl-3-oxo-hexanoyl-ACP + proton + Nicotinamide adenine dinucleotide phosphate - reduced ⇌ 4-methyl-3-hydroxy-hexanoyl-ACP + Nicotinamide adenine dinucleotide phosphate  (cytosol)
   Genes: SA24_RS21175
   MetaNetX MNXR27634

29. 4-methyl-3-hydroxy-hexanoyl-ACP hydro-lyase (3HAD4M6), EC 4.2.1.59
   4-methyl-3-hydroxy-hexanoyl-ACP → 4-methyl-trans-hex-2-enoyl-ACP + Water  (cytosol)
   MetaNetX MNXR27635

30. 4-methyl-trans-hex-2-enoyl-ACPNAD+ oxidoreductase (A-specific) (EAR4M6x), EC 1.3.1.9
   4-methyl-trans-hex-2-enoyl-ACP + proton + Nicotinamide adenine dinucleotide - reduced → 4-methyl-hexanoyl-ACP + Nicotinamide adenine dinucleotide  (cytosol)
   Genes: SA24_RS19500
   MetaNetX MNXR27707

31. 4-methyl-hexanoyl-ACPmalonyl-[acyl-carrier-protein] C-acyltransferase (decarboxylating) (3OAS4M6), EC 2.3.1.41
   4-methyl-hexanoyl-ACP + proton + Malonyl-[acyl-carrier protein] → 6-methyl-3-oxo-octanoyl-ACP + acyl carrier protein + Carbon dioxide  (cytosol)
   Genes: SA24_RS21185 and SA24_RS21165
   MetaNetX MNXR47555

32. 6-methyl-3-oxo-octanoyl-ACPNADP+ oxidoreductase (3OAR6M8), EC 1.1.1.100
   6-methyl-3-oxo-octanoyl-ACP + proton + Nicotinamide adenine dinucleotide phosphate - reduced ⇌ 6-methyl-3-hydroxy-octanoyl-ACP + Nicotinamide adenine dinucleotide phosphate  (cytosol)
   Genes: SA24_RS21175
   MetaNetX MNXR27638

33. 6-methyl-3-hydroxy-octanoyl-ACP hydro-lyase (3HAD6M8), EC 4.2.1.59
   6-methyl-3-hydroxy-octanoyl-ACP → 6-methyl-trans-oct-2-enoyl-ACP + Water  (cytosol)
   MetaNetX MNXR27639

34. 6-methyl-trans-oct-2-enoyl-ACPNAD+ oxidoreductase (A-specific) (EAR6M8x), EC 1.3.1.9
   6-methyl-trans-oct-2-enoyl-ACP + proton + Nicotinamide adenine dinucleotide - reduced → 6-methyl-octanoyl-ACP + Nicotinamide adenine dinucleotide  (cytosol)
   Genes: SA24_RS19500
   MetaNetX MNXR27708

35. 6-methyl-octanoyl-ACPmalonyl-[acyl-carrier-protein] C-acyltransferase (decarboxylating) (3OAS6M8), EC 2.3.1.41
   6-methyl-octanoyl-ACP + proton + Malonyl-[acyl-carrier protein] → 8-methyl-3-oxo-decanoyl-ACP + acyl carrier protein + Carbon dioxide  (cytosol)
   Genes: SA24_RS21185 and SA24_RS21165
   MetaNetX MNXR47556

36. 8-methyl-3-oxo-decanoyl-ACPNADP+ oxidoreductase (3OAR8M10), EC 1.1.1.100
   8-methyl-3-oxo-decanoyl-ACP + proton + Nicotinamide adenine dinucleotide phosphate - reduced ⇌ 8-methyl-3-hydroxy-decanoyl-ACP + Nicotinamide adenine dinucleotide phosphate  (cytosol)
   Genes: SA24_RS21175
   MetaNetX MNXR27642

37. 8-methyl-3-hydroxy-decanoyl-ACP hydro-lyase (3HAD8M10), EC 4.2.1.59
   8-methyl-3-hydroxy-decanoyl-ACP → 8-methyl-trans-dec-2-enoyl-ACP + Water  (cytosol)
   MetaNetX MNXR27643

38. 8-methyl-trans-dec-2-enoyl-ACPNAD+ oxidoreductase (A-specific) (EAR8M10x), EC 1.3.1.9
   8-methyl-trans-dec-2-enoyl-ACP + proton + Nicotinamide adenine dinucleotide - reduced → 8-methyl-decanoyl-ACP + Nicotinamide adenine dinucleotide  (cytosol)
   Genes: SA24_RS19500
   MetaNetX MNXR27709

39. 8-methyl-decanoyl-ACPmalonyl-[acyl-carrier-protein] C-acyltransferase (decarboxylating) (3OAS8M10), EC 2.3.1.41
   8-methyl-decanoyl-ACP + proton + Malonyl-[acyl-carrier protein] → 10-methyl-3-oxo-dodecanoyl-ACP + acyl carrier protein + Carbon dioxide  (cytosol)
   Genes: SA24_RS21165 and SA24_RS21185
   MetaNetX MNXR47557

40. 10-methyl-3-oxo-dodecanoyl-ACPNADP+ oxidoreductase (3OAR10M12), EC 1.1.1.100
   10-methyl-3-oxo-dodecanoyl-ACP + proton + Nicotinamide adenine dinucleotide phosphate - reduced ⇌ 10-methyl-3-hydroxy-dodecanoyl-ACP + Nicotinamide adenine dinucleotide phosphate  (cytosol)
   Genes: SA24_RS21175
   MetaNetX MNXR27646

41. 10-methyl-3-hydroxy-dodecanoyl-ACP hydro-lyase (3HAD10M12), EC 4.2.1.59
   10-methyl-3-hydroxy-dodecanoyl-ACP → 10-methyl-trans-dodec-2-enoyl-ACP + Water  (cytosol)
   MetaNetX MNXR27647

42. 10-methyl-trans-dodec-2-enoyl-ACPNAD+ oxidoreductase (A-specific) (EAR10M12x), EC 1.3.1.9
   10-methyl-trans-dodec-2-enoyl-ACP + proton + Nicotinamide adenine dinucleotide - reduced → 10-methyl-dodecanoyl-ACP + Nicotinamide adenine dinucleotide  (cytosol)
   Genes: SA24_RS19500
   MetaNetX MNXR27710

43. 10-methyl-dodecanoyl-ACPmalonyl-[acyl-carrier-protein] C-acyltransferase (decarboxylating) (3OAS10M12), EC 2.3.1.41
   10-methyl-dodecanoyl-ACP + proton + Malonyl-[acyl-carrier protein] → 12-methyl-3-oxo-tetra-decanoyl-ACP + acyl carrier protein + Carbon dioxide  (cytosol)
   Genes: SA24_RS21185 and SA24_RS21165
   MetaNetX MNXR47558

44. 12-methyl-3-oxo-tetra-decanoyl-ACPNADP+ oxidoreductase (3OAR12M14), EC 1.1.1.100
   12-methyl-3-oxo-tetra-decanoyl-ACP + proton + Nicotinamide adenine dinucleotide phosphate - reduced ⇌ 12-methyl-3-hydroxy-tetra-decanoyl-ACP + Nicotinamide adenine dinucleotide phosphate  (cytosol)
   Genes: SA24_RS21175
   MetaNetX MNXR27650

45. 12-methyl-3-hydroxy-tetra-decanoyl-ACP hydro-lyase (3HAD12M14), EC 4.2.1.59
   12-methyl-3-hydroxy-tetra-decanoyl-ACP → 12-methyl-trans-tetra-dec-2-enoyl-ACP + Water  (cytosol)
   MetaNetX MNXR27651

46. 12-methyl-trans-tetra-dec-2-enoyl-ACPNAD+ oxidoreductase (A-specific) (EAR12M14x), EC 1.3.1.9
   12-methyl-trans-tetra-dec-2-enoyl-ACP + proton + Nicotinamide adenine dinucleotide - reduced → 12-methyl-tetra-decanoyl-ACP + Nicotinamide adenine dinucleotide  (cytosol)
   Genes: SA24_RS19500
   MetaNetX MNXR27711

47. 12-methyl-tetra-decanoyl-ACPmalonyl-[acyl-carrier-protein] C-acyltransferase (decarboxylating) (3OAS12M14), EC 2.3.1.41
   12-methyl-tetra-decanoyl-ACP + proton + Malonyl-[acyl-carrier protein] → 14-methyl-3-oxo-hexa-decanoyl-ACP + acyl carrier protein + Carbon dioxide  (cytosol)
   Genes: SA24_RS21165 and SA24_RS21185
   MetaNetX MNXR47559

48. 14-methyl-3-oxo-hexa-decanoyl-ACPNADP+ oxidoreductase (3OAR14M16), EC 1.1.1.100
   14-methyl-3-oxo-hexa-decanoyl-ACP + proton + Nicotinamide adenine dinucleotide phosphate - reduced ⇌ 14-methyl-3-hydroxy-hexa-decanoyl-ACP + Nicotinamide adenine dinucleotide phosphate  (cytosol)
   Genes: SA24_RS21175
   MetaNetX MNXR27654

49. 14-methyl-3-hydroxy-hexa-decanoyl-ACP hydro-lyase (3HAD14M16), EC 4.2.1.59
   14-methyl-3-hydroxy-hexa-decanoyl-ACP → 14-methyl-trans-hexa-dec-2-enoyl-ACP + Water  (cytosol)
   MetaNetX MNXR27655

50. 14-methyl-trans-hexa-dec-2-enoyl-ACPNAD+ oxidoreductase (A-specific) (EAR14M16x), EC 1.3.1.9
   14-methyl-trans-hexa-dec-2-enoyl-ACP + proton + Nicotinamide adenine dinucleotide - reduced → 14-methyl-hexa-decanoyl-ACP + Nicotinamide adenine dinucleotide  (cytosol)
   Genes: SA24_RS19500
   MetaNetX MNXR27712

51. 10-methyl-trans-undec-2-enoyl-ACPNAD+ oxidoreductase (A-specific) (EAR10M11x), EC 1.3.1.9
   10-methyl-trans-undec-2-enoyl-ACP + proton + Nicotinamide adenine dinucleotide - reduced → 10-methyl-undecanoyl-ACP + Nicotinamide adenine dinucleotide  (cytosol)
   Genes: SA24_RS19500
   MetaNetX MNXR27722

52. 10-methyl-undecanoyl-ACPmalonyl-[acyl-carrier-protein] C-acyltransferase (decarboxylating) (3OAS10M11), EC 2.3.1.41
   10-methyl-undecanoyl-ACP + proton + Malonyl-[acyl-carrier protein] → 12-methyl-3-oxo-tridecanoyl-ACP + acyl carrier protein + Carbon dioxide  (cytosol)
   Genes: SA24_RS21165 and SA24_RS21185
   MetaNetX MNXR47572

53. 12-methyl-3-oxo-tridecanoyl-ACPNADP+ oxidoreductase (3OAR12M13), EC 1.1.1.100
   12-methyl-3-oxo-tridecanoyl-ACP + proton + Nicotinamide adenine dinucleotide phosphate - reduced ⇌ 12-methyl-3-hydroxy-tridecanoyl-ACP + Nicotinamide adenine dinucleotide phosphate  (cytosol)
   Genes: SA24_RS21175
   MetaNetX MNXR27700

54. 12-methyl-trans-tridec-2-enoyl-ACPNAD+ oxidoreductase (A-specific) (EAR12M13x), EC 1.3.1.9
   12-methyl-trans-tridec-2-enoyl-ACP + proton + Nicotinamide adenine dinucleotide - reduced → 12-methyl-tridecanoyl-ACP + Nicotinamide adenine dinucleotide  (cytosol)
   Genes: SA24_RS19500
   MetaNetX MNXR27723

55. 12-methyl-tridecanoyl-ACPmalonyl-[acyl-carrier-protein] C-acyltransferase (decarboxylating) (3OAS12M13), EC 2.3.1.41
   12-methyl-tridecanoyl-ACP + proton + Malonyl-[acyl-carrier protein] → 14-methyl-3-oxo-pentadecanoyl-ACP + acyl carrier protein + Carbon dioxide  (cytosol)
   Genes: SA24_RS21165 and SA24_RS21185
   MetaNetX MNXR47573

56. 14-methyl-3-oxo-pentadecanoyl-ACPNADP+ oxidoreductase (3OAR14M15), EC 1.1.1.100
   14-methyl-3-oxo-pentadecanoyl-ACP + proton + Nicotinamide adenine dinucleotide phosphate - reduced ⇌ 14-methyl-3-hydroxy-pentadecanoyl-ACP + Nicotinamide adenine dinucleotide phosphate  (cytosol)
   Genes: SA24_RS21175
   MetaNetX MNXR27704

57. 14-methyl-trans-pentadec-2-enoyl-ACPNAD+ oxidoreductase (A-specific) (EAR14M15x), EC 1.3.1.9
   14-methyl-trans-pentadec-2-enoyl-ACP + proton + Nicotinamide adenine dinucleotide - reduced → 14-methyl-pentadecanoyl-ACP + Nicotinamide adenine dinucleotide  (cytosol)
   Genes: SA24_RS19500
   MetaNetX MNXR27724

58. 4-methyl-trans-pent-2-enoyl-ACPNAD+ oxidoreductase (A-specific) (EAR4M5x), EC 1.3.1.9
   4-methyl-trans-pent-2-enoyl-ACP + proton + Nicotinamide adenine dinucleotide - reduced → 4-methyl-pentanoyl-ACP + Nicotinamide adenine dinucleotide  (cytosol)
   Genes: SA24_RS19500
   MetaNetX MNXR27719

59. 4-methyl-pentanoyl-ACPmalonyl-[acyl-carrier-protein] C-acyltransferase (decarboxylating) (3OAS4M5), EC 2.3.1.41
   4-methyl-pentanoyl-ACP + proton + Malonyl-[acyl-carrier protein] → 6-methyl-3-oxo-heptanoyl-ACP + acyl carrier protein + Carbon dioxide  (cytosol)
   Genes: SA24_RS21185 and SA24_RS21165
   MetaNetX MNXR47569

60. 6-methyl-3-oxo-heptanoyl-ACPNADP+ oxidoreductase (3OAR6M7), EC 1.1.1.100
   6-methyl-3-oxo-heptanoyl-ACP + proton + Nicotinamide adenine dinucleotide phosphate - reduced ⇌ 6-methyl-3-hydroxy-heptanoyl-ACP + Nicotinamide adenine dinucleotide phosphate  (cytosol)
   Genes: SA24_RS21175
   MetaNetX MNXR27688

61. 6-methyl-trans-hept-2-enoyl-ACPNAD+ oxidoreductase (A-specific) (EAR6M7x), EC 1.3.1.9
   6-methyl-trans-hept-2-enoyl-ACP + proton + Nicotinamide adenine dinucleotide - reduced → 6-methyl-heptanoyl-ACP + Nicotinamide adenine dinucleotide  (cytosol)
   Genes: SA24_RS19500
   MetaNetX MNXR27720

62. 6-methyl-heptanoyl-ACPmalonyl-[acyl-carrier-protein] C-acyltransferase (decarboxylating) (3OAS6M7), EC 2.3.1.41
   6-methyl-heptanoyl-ACP + proton + Malonyl-[acyl-carrier protein] → 8-methyl-3-oxo-nonanoyl-ACP + acyl carrier protein + Carbon dioxide  (cytosol)
   Genes: SA24_RS21165 and SA24_RS21185
   MetaNetX MNXR47570

63. 8-methyl-3-oxo-nonanoyl-ACPNADP+ oxidoreductase (3OAR8M9), EC 1.1.1.100
   8-methyl-3-oxo-nonanoyl-ACP + proton + Nicotinamide adenine dinucleotide phosphate - reduced ⇌ 8-methyl-3-hydroxy-nonanoyl-ACP + Nicotinamide adenine dinucleotide phosphate  (cytosol)
   Genes: SA24_RS21175
   MetaNetX MNXR27692

64. 8-methyl-trans-non-2-enoyl-ACPNAD+ oxidoreductase (A-specific) (EAR8M9x), EC 1.3.1.9
   8-methyl-trans-non-2-enoyl-ACP + proton + Nicotinamide adenine dinucleotide - reduced → 8-methyl-nonanoyl-ACP + Nicotinamide adenine dinucleotide  (cytosol)
   Genes: SA24_RS19500
   MetaNetX MNXR27721

65. 8-methyl-nonanoyl-ACPmalonyl-[acyl-carrier-protein] C-acyltransferase (decarboxylating) (3OAS8M9), EC 2.3.1.41
   8-methyl-nonanoyl-ACP + proton + Malonyl-[acyl-carrier protein] → 10-methyl-3-oxo-undecanoyl-ACP + acyl carrier protein + Carbon dioxide  (cytosol)
   Genes: SA24_RS21165 and SA24_RS21185
   MetaNetX MNXR47571

66. 10-methyl-3-oxo-undecanoyl-ACPNADP+ oxidoreductase (3OAR10M11), EC 1.1.1.100
   10-methyl-3-oxo-undecanoyl-ACP + proton + Nicotinamide adenine dinucleotide phosphate - reduced ⇌ 10-methyl-3-hydroxy-undecanoyl-ACP + Nicotinamide adenine dinucleotide phosphate  (cytosol)
   Genes: SA24_RS21175
   MetaNetX MNXR27696

67. 3-hydroxyacyl-CoA dehydratase (3-hydroxyisobutyryl-CoA) (ECOAH12), EC 4.2.1.17
   2-Methylprop-2-enoyl-CoA + Water → (S)-3-Hydroxyisobutyryl-CoA  (cytosol)
   Genes: SA24_RS25320 or SA24_RS22980
   MetaNetX MNXR32870

68. 2-Methylprop-2-enoyl-CoA (2-Methylbut-2-enoyl-CoA) (ECOAH9), EC 4.2.1.17
   2-methylcrotonoyl-CoA(4-) + Water ⇌ (2S,3S)-3-hydroxy-2-methylbutanoyl-CoA(4-)  (cytosol)
   Genes: SA24_RS22980 or SA24_RS25320
   MetaNetX MNXR1873

69. 3-hydroxyacyl-CoA dehydrogenase (2-Methylacetoacetyl-CoA) (HACD9), EC 1.1.1.35
   (2S,3S)-3-hydroxy-2-methylbutanoyl-CoA(4-) + Nicotinamide adenine dinucleotide ⇌ 2-methylacetoacetyl-CoA(4-) + proton + Nicotinamide adenine dinucleotide - reduced  (cytosol)
   Genes: ((SA24_RS22980 or SA24_RS25320) and unknown gene) or (SA24_RS25320 or SA24_RS22980)
   MetaNetX MNXR2909

70. Fatty-Acid- Coenzyme A Ligase (Tetradecanoate) (FACOAL140i), EC 6.2.1.3
   ATP + Coenzyme A + tetradecanoate (n-C14:0) → AMP + Diphosphate + Tetradecanoyl-CoA (n-C14:0CoA)  (cytosol)
   Genes: WP_001532413.1 or SA24_RS16415

71. C160 Fatty Acid Activation (FACOAL160i), EC 6.2.1.3
   ATP + Coenzyme A + Hexadecanoate (n-C16:0) → AMP + Palmitoyl-CoA (n-C16:0CoA) + Diphosphate  (cytosol)
   Genes: WP_001532413.1 or SA24_RS16415

72. Fatty-Acid- Coenzyme A Ligase (Hexadecenoate) (FACOAL161)
   ATP + Coenzyme A + Hexadecenoate (n-C16:1) ⇌ AMP + Hexadecenoyl-CoA (n-C16:1CoA) + Diphosphate  (cytosol)
   Genes: WP_001532413.1 or SA24_RS16415
   MetaNetX MNXR99156

73. C180 Fatty Acid Activation (FACOAL180i), EC 6.2.1.3
   ATP + Coenzyme A + octadecanoate (n-C18:0) → AMP + Diphosphate + Stearoyl-CoA (n-C18:0CoA)  (cytosol)
   Genes: WP_001532413.1 or SA24_RS16415

74. C181 Fatty Acid Activation (FACOAL181i), EC 6.2.1.3
   ATP + Coenzyme A + octadecenoate (n-C18:1) → AMP + Octadecenoyl-CoA (n-C18:1CoA) + Diphosphate  (cytosol)
   Genes: WP_001532413.1 or SA24_RS16415

75. fatty-acid--CoA ligase (ANTEISO15) (FACOALAI15), EC 6.2.1.3
   ATP + Coenzyme A + Fatty acid (Anteiso-C15:0) ⇌ fa4coa,Anteiso-C15:0 CoA Anteisopentadecanoyl-CoA + AMP + Diphosphate  (cytosol)
   Genes: WP_001532413.1 or SA24_RS16415
   MetaNetX MNXR27602

76. fatty-acid--CoA ligase (ANTEISO17) (FACOALAI17), EC 6.2.1.3
   ATP + Coenzyme A + Fatty acid (Anteiso-C17:0) ⇌ fa12coa,Anteiso-C17:0 CoA Anteisoheptadecanoyl-CoA + AMP + Diphosphate  (cytosol)
   Genes: SA24_RS16415 or WP_001532413.1
   MetaNetX MNXR27605

77. fatty-acid--CoA ligase (ISO14) (FACOALI14), EC 6.2.1.3
   ATP + Coenzyme A + Fatty acid (Iso-C14:0) ⇌ AMP + fa1coa,Iso-C14:0 CoA Isotetradecanoyl-CoA + Diphosphate  (cytosol)
   Genes: WP_001532413.1 or SA24_RS16415
   MetaNetX MNXR27601

78. fatty-acid--CoA ligase (ISO15) (FACOALI15), EC 6.2.1.3
   ATP + Coenzyme A + Fatty acid (Iso-C15:0) ⇌ AMP + fa3coa,Iso-C15:0 CoA Isopentadecanoyl-CoA + Diphosphate  (cytosol)
   Genes: WP_001532413.1 or SA24_RS16415
   MetaNetX MNXR27603

79. fatty-acid--CoA ligase (ISO16) (FACOALI16), EC 6.2.1.3
   ATP + Coenzyme A + Fatty acid (iso-C16:0) ⇌ AMP + fa6coa,Iso-C16:0 CoA Isohexadecanoyl-CoA + Diphosphate  (cytosol)
   Genes: SA24_RS16415 or WP_001532413.1
   MetaNetX MNXR27604

80. fatty-acid--CoA ligase (ISO17) (FACOALI17), EC 6.2.1.3
   ATP + Coenzyme A + Fatty acid (Iso-C17:0) ⇌ AMP + fa11coa, Iso-C17:0 CoA Isoheptadecanoyl-CoA + Diphosphate  (cytosol)
   Genes: WP_001532413.1 or SA24_RS16415
   MetaNetX MNXR27606

81. 3-hydroxyacyl-CoA dehydrogenase (acetoacetyl-CoA) (HACD1), EC 1.1.1.35
   Acetoacetyl-CoA + proton + Nicotinamide adenine dinucleotide - reduced ⇌ (S)-3-hydroxybutanoyl-CoA(4-) + Nicotinamide adenine dinucleotide  (cytosol)
   Genes: ((SA24_RS25320 or SA24_RS22980) and unknown gene) or (SA24_RS22980 or SA24_RS25320)
   MetaNetX MNXR2899

82. 3-hydroxyacyl-CoA dehydratase (3-hydroxybutanoyl-CoA) (ECOAH1), EC 4.2.1.17
   (S)-3-hydroxybutanoyl-CoA(4-) ⇌ crotonoyl-CoA(4-) + Water  (cytosol)
   Genes: SA24_RS25320 or SA24_RS22980
   MetaNetX MNXR1863

83. 3-hydroxyacyl-CoA dehydrogenase (3-oxohexanoyl-CoA) (HACD2), EC 1.1.1.35
   3-Oxohexanoyl-CoA + proton + Nicotinamide adenine dinucleotide - reduced ⇌ (S)-3-Hydroxyhexanoyl-CoA + Nicotinamide adenine dinucleotide  (cytosol)
   Genes: ((SA24_RS25320 or SA24_RS22980) and unknown gene) or (SA24_RS25320 or SA24_RS22980)
   MetaNetX MNXR2901

84. 3-hydroxyacyl-CoA dehydrogenase (3-oxooctanoyl-CoA) (HACD3), EC 1.1.1.35
   3-Oxooctanoyl-CoA + proton + Nicotinamide adenine dinucleotide - reduced ⇌ (S)-3-Hydroxyoctanoyl-CoA + Nicotinamide adenine dinucleotide  (cytosol)
   Genes: ((SA24_RS25320 or SA24_RS22980) and unknown gene) or (SA24_RS22980 or SA24_RS25320)
   MetaNetX MNXR2902

85. 3-hydroxyacyl-CoA dehydratase (3-hydroxyoctanoyl-CoA) (ECOAH3), EC 4.2.1.17
   (S)-3-Hydroxyoctanoyl-CoA ⇌ Water + trans-Oct-2-enoyl-CoA  (cytosol)
   Genes: SA24_RS22980 or SA24_RS25320
   MetaNetX MNXR1867

86. 3-hydroxyacyl-CoA dehydrogenase (3-oxodecanoyl-CoA) (HACD4), EC 1.1.1.35
   3-Oxodecanoyl-CoA + proton + Nicotinamide adenine dinucleotide - reduced ⇌ (S)-3-Hydroxydecanoyl-CoA + Nicotinamide adenine dinucleotide  (cytosol)
   Genes: ((SA24_RS22980 or SA24_RS25320) and unknown gene) or (SA24_RS25320 or SA24_RS22980)
   MetaNetX MNXR2903

87. 3-hydroxyacyl-CoA dehydratase (3-hydroxydecanoyl-CoA) (ECOAH4), EC 4.2.1.17
   (S)-3-Hydroxydecanoyl-CoA ⇌ trans-Dec-2-enoyl-CoA + Water  (cytosol)
   Genes: SA24_RS22980 or SA24_RS25320
   MetaNetX MNXR1868

88. 3-hydroxyacyl-CoA dehydrogenase (3-oxododecanoyl-CoA) (HACD5), EC 1.1.1.35
   3-Oxododecanoyl-CoA + proton + Nicotinamide adenine dinucleotide - reduced ⇌ (S)-3-Hydroxydodecanoyl-CoA + Nicotinamide adenine dinucleotide  (cytosol)
   Genes: ((SA24_RS25320 or SA24_RS22980) and unknown gene) or (SA24_RS25320 or SA24_RS22980)
   MetaNetX MNXR2904

89. 3-hydroxyacyl-CoA dehydratase (3-hydroxydodecanoyl-CoA) (ECOAH5), EC 4.2.1.17
   (S)-3-Hydroxydodecanoyl-CoA ⇌ trans-Dodec-2-enoyl-CoA + Water  (cytosol)
   Genes: SA24_RS25320 or SA24_RS22980
   MetaNetX MNXR1869

90. 3-hydroxyacyl-CoA dehydrogenase (3-oxotetradecanoyl-CoA) (HACD6), EC 1.1.1.35
   3-Oxotetradecanoyl-CoA + proton + Nicotinamide adenine dinucleotide - reduced ⇌ (S)-3-Hydroxytetradecanoyl-CoA + Nicotinamide adenine dinucleotide  (cytosol)
   Genes: (unknown gene and (SA24_RS22980 or SA24_RS25320)) or (SA24_RS25320 or SA24_RS22980)
   MetaNetX MNXR2905

91. 3-hydroxyacyl-CoA dehydratase (3-hydroxytetradecanoyl-CoA) (ECOAH6), EC 4.2.1.17
   (S)-3-Hydroxytetradecanoyl-CoA ⇌ Water + trans-Tetradec-2-enoyl-CoA  (cytosol)
   Genes: SA24_RS25320 or SA24_RS22980
   MetaNetX MNXR1870

92. 3-hydroxyacyl-CoA dehydrogenase (3-oxohexadecanoyl-CoA) (HACD7), EC 1.1.1.35
   3-oxopalmitoyl-CoA(4-) + proton + Nicotinamide adenine dinucleotide - reduced ⇌ (S)-3-Hydroxyhexadecanoyl-CoA + Nicotinamide adenine dinucleotide  (cytosol)
   Genes: (unknown gene and (SA24_RS22980 or SA24_RS25320)) or (SA24_RS22980 or SA24_RS25320)
   MetaNetX MNXR2906

93. 3-hydroxyacyl-CoA dehydratase (3-hydroxyhexadecanoyl-CoA) (ECOAH7), EC 4.2.1.17
   (S)-3-Hydroxyhexadecanoyl-CoA ⇌ Water + trans-Hexadec-2-enoyl-CoA  (cytosol)
   Genes: SA24_RS22980 or SA24_RS25320
   MetaNetX MNXR1871

94. 3-hydroxyadipyl-CoA dehydrogenase (NADH) (HADPCOADH3), EC 1.1.1.35
   (3S)-3-Hydroxyadipyl-CoA + Nicotinamide adenine dinucleotide → proton + Nicotinamide adenine dinucleotide - reduced + 3-Oxoadipyl-CoA  (cytosol)
   Genes: (unknown gene and (SA24_RS22980 or SA24_RS25320)) or (SA24_RS22980 or SA24_RS25320)
   MetaNetX MNXR60328

95. beta-ketoacyl-ACP synthase (KAS14), EC 2.3.1.41
   Acetyl-ACP + proton + Malonyl-[acyl-carrier protein] → acyl carrier protein + Acetoacetyl-ACP + Carbon dioxide  (cytosol)
   Genes: (SA24_RS21165 and SA24_RS21185) or SA24_RS23030
   MetaNetX MNXR83172

96. 3-oxoacyl-[acyl-carrier-protein] reductase (n-C4:0) (3OAR40), EC 1.1.1.100
   Acetoacetyl-ACP + proton + Nicotinamide adenine dinucleotide phosphate - reduced ⇌ (3R)-3-Hydroxyacyl-[acyl-carrier protein] + Nicotinamide adenine dinucleotide phosphate  (cytosol)
   Genes: SA24_RS21175
   MetaNetX MNXR74285

97. 3-hydroxyacyl-[acyl-carrier-protein] dehydratase (n-C4:0) (3HAD40), EC 4.2.1.59
   (3R)-3-Hydroxyacyl-[acyl-carrier protein] → But-2-enoyl-[acyl-carrier protein] + Water  (cytosol)
   MetaNetX MNXR71008

98. enoyl-[acyl-carrier-protein] reductase (NADH) (n-C4:0) (EAR40x), EC 1.3.1.9
   But-2-enoyl-[acyl-carrier protein] + proton + Nicotinamide adenine dinucleotide - reduced → Butyryl-ACP (n-C4:0ACP) + Nicotinamide adenine dinucleotide  (cytosol)
   Genes: SA24_RS19500

99. 3-oxoacyl-[acyl-carrier-protein] synthase (n-C6:0) (3OAS60), EC 2.3.1.41
   Butyryl-ACP (n-C4:0ACP) + proton + Malonyl-[acyl-carrier protein] → 3-Oxohexanoyl-[acyl-carrier protein] + acyl carrier protein + Carbon dioxide  (cytosol)
   Genes: (SA24_RS21165 and SA24_RS21185) or SA24_RS23030
   MetaNetX MNXR81385

100. 3-oxoacyl-[acyl-carrier-protein] reductase (n-C6:0) (3OAR60), EC 1.1.1.100
   3-Oxohexanoyl-[acyl-carrier protein] + proton + Nicotinamide adenine dinucleotide phosphate - reduced ⇌ (R)-3-Hydroxyhexanoyl-[acyl-carrier protein] + Nicotinamide adenine dinucleotide phosphate  (cytosol)
   Genes: SA24_RS21175
   MetaNetX MNXR68190

101. 3-hydroxyacyl-[acyl-carrier-protein] dehydratase (n-C6:0) (3HAD60), EC 4.2.1.59
   (R)-3-Hydroxyhexanoyl-[acyl-carrier protein] → Water + trans-Hex-2-enoyl-[acyl-carrier protein]  (cytosol)
   MetaNetX MNXR68177

102. enoyl-[acyl-carrier-protein] reductase (NADH) (n-C6:0) (EAR60x), EC 1.3.1.9
   proton + Nicotinamide adenine dinucleotide - reduced + trans-Hex-2-enoyl-[acyl-carrier protein] → Hexanoyl-ACP (n-C6:0ACP) + Nicotinamide adenine dinucleotide  (cytosol)
   Genes: SA24_RS19500
   MetaNetX MNXR68780

103. 3-oxoacyl-[acyl-carrier-protein] synthase (n-C8:0) (3OAS80), EC 2.3.1.41
   proton + Hexanoyl-ACP (n-C6:0ACP) + Malonyl-[acyl-carrier protein] → 3-Oxooctanoyl-[acyl-carrier protein] + acyl carrier protein + Carbon dioxide  (cytosol)
   Genes: (SA24_RS21165 and SA24_RS21185) or SA24_RS23030
   MetaNetX MNXR81386

104. 3-oxoacyl-[acyl-carrier-protein] reductase (n-C8:0) (3OAR80), EC 1.1.1.100
   3-Oxooctanoyl-[acyl-carrier protein] + proton + Nicotinamide adenine dinucleotide phosphate - reduced ⇌ (R)-3-Hydroxyoctanoyl-[acyl-carrier protein] + Nicotinamide adenine dinucleotide phosphate  (cytosol)
   Genes: SA24_RS21175
   MetaNetX MNXR68191

105. 3-hydroxyacyl-[acyl-carrier-protein] dehydratase (n-C8:0) (3HAD80), EC 4.2.1.59
   (R)-3-Hydroxyoctanoyl-[acyl-carrier protein] → Water + trans-Oct-2-enoyl-[acyl-carrier protein]  (cytosol)
   MetaNetX MNXR68178

106. enoyl-[acyl-carrier-protein] reductase (NADH) (n-C8:0) (EAR80x), EC 1.3.1.9
   proton + Nicotinamide adenine dinucleotide - reduced + trans-Oct-2-enoyl-[acyl-carrier protein] → Nicotinamide adenine dinucleotide + Octanoyl-ACP (n-C8:0ACP)  (cytosol)
   Genes: SA24_RS19500
   MetaNetX MNXR68782

107. 3-oxoacyl-[acyl-carrier-protein] synthase (n-C10:0) (3OAS100), EC 2.3.1.41
   proton + Malonyl-[acyl-carrier protein] + Octanoyl-ACP (n-C8:0ACP) → 3-Oxodecanoyl-[acyl-carrier protein] + acyl carrier protein + Carbon dioxide  (cytosol)
   Genes: (SA24_RS21165 and SA24_RS21185) or SA24_RS23030
   MetaNetX MNXR81380

108. 3-oxoacyl-[acyl-carrier-protein] reductase (n-C10:0) (3OAR100), EC 1.1.1.100
   3-Oxodecanoyl-[acyl-carrier protein] + proton + Nicotinamide adenine dinucleotide phosphate - reduced ⇌ (R)-3-Hydroxydecanoyl-[acyl-carrier protein] + Nicotinamide adenine dinucleotide phosphate  (cytosol)
   Genes: SA24_RS21175
   MetaNetX MNXR68183

109. 3-hydroxyacyl-[acyl-carrier-protein] dehydratase (n-C10:0) (3HAD100), EC 4.2.1.59
   (R)-3-Hydroxydecanoyl-[acyl-carrier protein] → Water + trans-Dec-2-enoyl-[acyl-carrier protein]  (cytosol)
   MetaNetX MNXR68167

110. enoyl-[acyl-carrier-protein] reductase (NADH) (n-C10:0) (EAR100x), EC 1.3.1.9
   proton + Nicotinamide adenine dinucleotide - reduced + trans-Dec-2-enoyl-[acyl-carrier protein] → Decanoyl-ACP (n-C10:0ACP) + Nicotinamide adenine dinucleotide  (cytosol)
   Genes: SA24_RS19500
   MetaNetX MNXR68768

111. 3-oxoacyl-[acyl-carrier-protein] synthase (n-C12:0) (3OAS120), EC 2.3.1.41
   Decanoyl-ACP (n-C10:0ACP) + proton + Malonyl-[acyl-carrier protein] → 3-Oxododecanoyl-[acyl-carrier protein] + acyl carrier protein + Carbon dioxide  (cytosol)
   Genes: (SA24_RS21165 and SA24_RS21185) or SA24_RS23030
   MetaNetX MNXR81381

112. 3-oxoacyl-[acyl-carrier-protein] reductase (n-C12:0) (3OAR120), EC 1.1.1.100
   3-Oxododecanoyl-[acyl-carrier protein] + proton + Nicotinamide adenine dinucleotide phosphate - reduced ⇌ (R)-3-Hydroxydodecanoyl-[acyl-carrier protein] + Nicotinamide adenine dinucleotide phosphate  (cytosol)
   Genes: SA24_RS21175
   MetaNetX MNXR68184

113. 3-hydroxyacyl-[acyl-carrier-protein] dehydratase (n-C12:0) (3HAD120), EC 4.2.1.59
   (R)-3-Hydroxydodecanoyl-[acyl-carrier protein] → Water + trans-Dodec-2-enoyl-[acyl-carrier protein]  (cytosol)
   MetaNetX MNXR68168

114. enoyl-[acyl-carrier-protein] reductase (NADH) (n-C12:0) (EAR120x), EC 1.3.1.9
   proton + Nicotinamide adenine dinucleotide - reduced + trans-Dodec-2-enoyl-[acyl-carrier protein] → Dodecanoyl-ACP (n-C12:0ACP) + Nicotinamide adenine dinucleotide  (cytosol)
   Genes: SA24_RS19500
   MetaNetX MNXR68770

115. 3-oxoacyl-[acyl-carrier-protein] synthase (n-C14:0) (3OAS140), EC 2.3.1.41
   Dodecanoyl-ACP (n-C12:0ACP) + proton + Malonyl-[acyl-carrier protein] → 3-Oxotetradecanoyl-[acyl-carrier protein] + acyl carrier protein + Carbon dioxide  (cytosol)
   Genes: (SA24_RS21185 and SA24_RS21165) or SA24_RS23030
   MetaNetX MNXR81382

116. 3-oxoacyl-[acyl-carrier-protein] reductase (n-C14:0) (3OAR140), EC 1.1.1.100
   3-Oxotetradecanoyl-[acyl-carrier protein] + proton + Nicotinamide adenine dinucleotide phosphate - reduced ⇌ (R)-3-Hydroxytetradecanoyl-[acyl-carrier protein] + Nicotinamide adenine dinucleotide phosphate  (cytosol)
   Genes: SA24_RS21175
   MetaNetX MNXR68185

117. 3-hydroxyacyl-[acyl-carrier-protein] dehydratase (n-C14:0) (3HAD140), EC 4.2.1.59
   (R)-3-Hydroxytetradecanoyl-[acyl-carrier protein] → Water + trans-Tetradec-2-enoyl-[acyl-carrier protein]  (cytosol)
   MetaNetX MNXR68170

118. enoyl-[acyl-carrier-protein] reductase (NADH) (n-C14:0) (EAR140x), EC 1.3.1.9
   proton + Nicotinamide adenine dinucleotide - reduced + trans-Tetradec-2-enoyl-[acyl-carrier protein] → Myristoyl-ACP (n-C14:0ACP) + Nicotinamide adenine dinucleotide  (cytosol)
   Genes: SA24_RS19500
   MetaNetX MNXR68773

119. 3-oxoacyl-[acyl-carrier-protein] synthase (n-C16:0) (3OAS160), EC 2.3.1.41
   proton + Malonyl-[acyl-carrier protein] + Myristoyl-ACP (n-C14:0ACP) → 3-Oxohexadecanoyl-[acyl-carrier protein] + acyl carrier protein + Carbon dioxide  (cytosol)
   Genes: (SA24_RS21165 and SA24_RS21185) or SA24_RS23030
   MetaNetX MNXR81383

120. 3-oxoacyl-[acyl-carrier-protein] reductase (n-C16:0) (3OAR160), EC 1.1.1.100
   3-Oxohexadecanoyl-[acyl-carrier protein] + proton + Nicotinamide adenine dinucleotide phosphate - reduced ⇌ R-3-hydroxypalmitoyl-[acyl-carrier protein] + Nicotinamide adenine dinucleotide phosphate  (cytosol)
   Genes: SA24_RS21175
   MetaNetX MNXR68186

121. 3-hydroxyacyl-[acyl-carrier-protein] dehydratase (n-C16:0) (3HAD160), EC 4.2.1.59
   R-3-hydroxypalmitoyl-[acyl-carrier protein] → Water + trans-Hexadec-2-enoyl-[acyl-carrier protein]  (cytosol)
   MetaNetX MNXR68172

122. enoyl-[acyl-carrier-protein] reductase (NADH) (n-C16:0) (EAR160x), EC 1.3.1.9
   proton + Nicotinamide adenine dinucleotide - reduced + trans-Hexadec-2-enoyl-[acyl-carrier protein] → Nicotinamide adenine dinucleotide + Palmitoyl-ACP (n-C16:0ACP)  (cytosol)
   Genes: SA24_RS19500
   MetaNetX MNXR74372

123. 3-oxoacyl-[acyl-carrier-protein] synthase (n-C18:0) (3OAS180), EC 2.3.1.41
   proton + Malonyl-[acyl-carrier protein] + Palmitoyl-ACP (n-C16:0ACP) → 3-Oxooctadecanoyl-[acyl-carrier protein] + acyl carrier protein + Carbon dioxide  (cytosol)
   Genes: SA24_RS21185 and SA24_RS21165
   MetaNetX MNXR79893

124. 3-oxoacyl-[acyl-carrier-protein] reductase (n-C18:0) (3OAR180), EC 1.1.1.100
   3-Oxooctadecanoyl-[acyl-carrier protein] + proton + Nicotinamide adenine dinucleotide phosphate - reduced ⇌ (R)-3-Hydroxyoctadecanoyl-[acyl-carrier protein] + Nicotinamide adenine dinucleotide phosphate  (cytosol)
   Genes: SA24_RS21175
   MetaNetX MNXR27735

125. 3-hydroxyacyl-[acyl-carrier-protein] dehydratase (n-C18:0) (3HAD180), EC 4.2.1.59
   (R)-3-Hydroxyoctadecanoyl-[acyl-carrier protein] → Water + trans-octadec-2-enoyl-[acyl-carrier protein]  (cytosol)
   MetaNetX MNXR27736

126. enoyl-[acyl-carrier-protein] reductase (NADH) (n-C18:0) (EAR180x), EC 1.3.1.9
   proton + Nicotinamide adenine dinucleotide - reduced + trans-octadec-2-enoyl-[acyl-carrier protein] → Nicotinamide adenine dinucleotide + Octadecanoyl-ACP (n-C18:0ACP)  (cytosol)
   Genes: SA24_RS19500
   MetaNetX MNXR27738

127. Palmitoyl Coenzyme A Hydrolase (RE0578C)
   docosanoylcoa + Water ⇌ Coenzyme A + Behenic acid + proton  (cytosol)
   Genes: SA24_RS21660 or WP_000425488.1
   MetaNetX MNXR103463

128. Palmitoyl Coenzyme A Hydrolase (RE0579C), EC 3.1.2.2
   Water + tetracosanoyl-CoA (n-C24:0CoA) ⇌ Coenzyme A + proton + lignocerate  (cytosol)
   Genes: WP_000425488.1 or SA24_RS21660

129. RE3237 (RE3237C)
   Water + nervonyl coenzyme A ⇌ Coenzyme A + proton + nervonate  (cytosol)
   Genes: SA24_RS21660 or WP_000425488.1
   MetaNetX MNXR103843

130. RE3238 (RE3238C)
   11-cis-eicosenoyl-CoA + Water ⇌ Eicosenoic acid + Coenzyme A + proton  (cytosol)
   Genes: SA24_RS21660 or WP_000425488.1
   MetaNetX MNXR103844

131. RE3239 (RE3239C)
   cis-13-docosenoyl-CoA + Water ⇌ Coenzyme A + docosenoic acid (C22:1) + proton  (cytosol)
   Genes: SA24_RS21660 or WP_000425488.1
   MetaNetX MNXR103845

Genes: SA24_RS21175, SA24_RS21165, SA24_RS21185, SA24_RS23030, SA24_RS19500, SA24_RS25320, SA24_RS22980, WP_001532413.1, SA24_RS16415, SA24_RS21660, WP_000425488.1